model_Lplantarum (BioSystemsUM/merlinv4_paper): Biosynthesis of secondary metabolites (part 1 of 2)
Organism: Lactiplantibacillus plantarum WCFS1
227 reactions and 226 genes.

reaction | equation | compartment | EC | gene rule | PMID
L-Dihydroanticapsin + NAD+ <=> L-Anticapsin + NADH + H+ | NAD+ + L-Dihydroanticapsin <-> H+ + L-Anticapsin + NADH | inside | 1.1.1.385 | lp_2764 or lp_3033 or lp_1674 or lp_3657 or lp_3500 or lp_3623 | -
L-Homoserine + NADP+ <=> L-Aspartate 4-semialdehyde + NADPH + H+ | NADP+ + L-Homoserine <-> H+ + L-Aspartate 4-semialdehyde + NADPH | inside | 1.1.1.3 | lp_2535 or lp_0571 | -
L-Homoserine + NAD+ <=> L-Aspartate 4-semialdehyde + NADH + H+ | NAD+ + L-Homoserine <-> H+ + L-Aspartate 4-semialdehyde + NADH | inside | 1.1.1.3 | lp_2535 or lp_0571 | -
L-Aspartate 4-semialdehyde + Orthophosphate + NADP+ <=> 4-Phospho-L-aspartate + NADPH + H+ | NADP+ + L-Aspartate 4-semialdehyde + Orthophosphate <-> H+ + 4-Phospho-L-aspartate + NADPH | inside | 1.2.1.11 | lp_2570 or lp_1346 | -
ATP + L-Aspartate <=> ADP + 4-Phospho-L-aspartate | L-Aspartate + ATP <-> ADP + 4-Phospho-L-aspartate | inside | 2.7.2.4 | lp_0979 or lp_2308 | -
L-Aspartate 4-semialdehyde + Pyruvate <=> (2S,4S)-4-Hydroxy-2,3,4,5-tetrahydrodipicolinate + H2O | L-Aspartate 4-semialdehyde + Pyruvate <-> H2O + (2S,4S)-4-Hydroxy-2,3,4,5-tetrahydrodipicolinate | inside | 4.3.3.7 | lp_2685 or lp_2123 | -
2,3,4,5-Tetrahydrodipicolinate + NADP+ + H2O <=> (2S,4S)-4-Hydroxy-2,3,4,5-tetrahydrodipicolinate + NADPH + H+ | H2O + 2,3,4,5-Tetrahydrodipicolinate + NADP+ <-> H+ + NADPH + (2S,4S)-4-Hydroxy-2,3,4,5-tetrahydrodipicolinate | inside | 1.17.1.8 | lp_1874 | -
2,3,4,5-Tetrahydrodipicolinate + NAD+ + H2O <=> (2S,4S)-4-Hydroxy-2,3,4,5-tetrahydrodipicolinate + NADH + H+ | H2O + 2,3,4,5-Tetrahydrodipicolinate + NAD+ <-> H+ + NADH + (2S,4S)-4-Hydroxy-2,3,4,5-tetrahydrodipicolinate | inside | 1.17.1.8 | lp_1874 | -
5-Amino-6-(5'-phospho-D-ribitylamino)uracil + H2O <=> 5-Amino-6-(1-D-ribitylamino)uracil + Orthophosphate | H2O + 5-Amino-6-(5'-phospho-D-ribitylamino)uracil <-> 5-Amino-6-(1-D-ribitylamino)uracil + Orthophosphate | inside | 3.1.3.104 | lp_2913 or lp_0395 or lp_1876 or lp_1723 or lp_0824 | -
5-Amino-6-(1-D-ribitylamino)uracil + L-3,4-Dihydroxybutan-2-one 4-phosphate <=> 6,7-Dimethyl-8-(D-ribityl)lumazine + 2 H2O + Orthophosphate | 5-Amino-6-(1-D-ribitylamino)uracil + L-3,4-Dihydroxybutan-2-one 4-phosphate <-> 2 H2O + 6,7-Dimethyl-8-(D-ribityl)lumazine + Orthophosphate | inside | 2.5.1.78 | lp_1438 | -
2 6,7-Dimethyl-8-(D-ribityl)lumazine <=> Riboflavin + 5-Amino-6-(1-D-ribitylamino)uracil | 2 6,7-Dimethyl-8-(D-ribityl)lumazine <-> Riboflavin + 5-Amino-6-(1-D-ribitylamino)uracil | inside | 2.5.1.9 | lp_1436 | -
ATP + Riboflavin <=> ADP + FMN | Riboflavin + ATP <-> ADP + FMN | inside | 2.7.1.26 | lp_0850 or lp_2031 | -
ATP + FMN <=> Diphosphate + FAD | ATP + FMN <-> Diphosphate + FAD | inside | 2.7.7.2 | lp_2031 | -
2-Phospho-D-glycerate <=> 3-Phospho-D-glycerate | 2-Phospho-D-glycerate <-> 3-Phospho-D-glycerate | inside | 5.4.2.12, 5.4.2.11 | lp_3170 or lp_0597 | -
ATP + D-Glycerate <=> ADP + 3-Phospho-D-glycerate | D-Glycerate + ATP <-> ADP + 3-Phospho-D-glycerate | inside | 2.7.1.31 | lp_3266 | -
3-Phospho-D-glycerate + NAD+ <=> 3-Phosphonooxypyruvate + NADH + H+ | NAD+ + 3-Phospho-D-glycerate <-> 3-Phosphonooxypyruvate + H+ + NADH | inside | 1.1.1.95 | lp_0203 | -
O-Phospho-L-serine + 2-Oxoglutarate <=> 3-Phosphonooxypyruvate + L-Glutamate | O-Phospho-L-serine + 2-Oxoglutarate <-> 3-Phosphonooxypyruvate + L-Glutamate | inside | 2.6.1.52 | lp_0204 | -
L-Tyrosine + 2-Oxoglutarate <=> 3-(4-Hydroxyphenyl)pyruvate + L-Glutamate | L-Tyrosine + 2-Oxoglutarate <-> L-Glutamate + 3-(4-Hydroxyphenyl)pyruvate | inside | 2.6.1.5, 2.6.1.1, 2.6.1.9, 2.6.1.57 | lp_1739 or lp_2551 or lp_3207 | -
L-Valine + 2-Oxoglutarate <=> 3-Methyl-2-oxobutanoic acid + L-Glutamate | 2-Oxoglutarate + L-Valine <-> L-Glutamate + 3-Methyl-2-oxobutanoic acid | inside | 2.6.1.6, 2.6.1.42 | lp_2390 | -
ATP + 5'-Phosphoribosyl-N-formylglycinamide + L-Glutamine + H2O <=> ADP + Orthophosphate + 2-(Formamido)-N1-(5'-phosphoribosyl)acetamidine + L-Glutamate | H2O + ATP + 5'-Phosphoribosyl-N-formylglycinamide + L-Glutamine <-> L-Glutamate + ADP + 2-(Formamido)-N1-(5'-phosphoribosyl)acetamidine + Orthophosphate | inside | 6.3.5.3 | lp_2725 and lp_2724 and lp_2726 | -
tRNA(Glu) + L-Glutamate + ATP <=> L-Glutamyl-tRNA(Glu) + Diphosphate + AMP | L-Glutamate + ATP + tRNA(Glu) <-> Diphosphate + L-Glutamyl-tRNA(Glu) + AMP | inside | 6.1.1.17, 6.1.1.24 | lp_0609 | -
L-Glutamyl-tRNA(Glu) + NADPH + H+ <=> (S)-4-Amino-5-oxopentanoate + tRNA(Glu) + NADP+ | L-Glutamyl-tRNA(Glu) + H+ + NADPH <-> NADP+ + tRNA(Glu) + (S)-4-Amino-5-oxopentanoate | inside | 1.2.1.70 | lp_1936 | -
L-Histidinol phosphate + 2-Oxoglutarate <=> 3-(Imidazol-4-yl)-2-oxopropyl phosphate + L-Glutamate | L-Histidinol phosphate + 2-Oxoglutarate <-> L-Glutamate + 3-(Imidazol-4-yl)-2-oxopropyl phosphate | inside | 2.6.1.9 | lp_2551 | -
L-Aspartate + 2-Oxoglutarate <=> Oxaloacetate + L-Glutamate | L-Aspartate + 2-Oxoglutarate <-> L-Glutamate + Oxaloacetate | inside | 2.6.1.1 | lp_1739 | -
ATP + L-Aspartate + L-Glutamine + H2O <=> AMP + Diphosphate + L-Asparagine + L-Glutamate | L-Aspartate + H2O + ATP + L-Glutamine <-> Diphosphate + L-Asparagine + L-Glutamate + AMP | inside | 6.3.5.4 | lp_3085 or lp_0980 | -
L-Leucine + 2-Oxoglutarate <=> 4-Methyl-2-oxopentanoate + L-Glutamate | L-Leucine + 2-Oxoglutarate <-> L-Glutamate + 4-Methyl-2-oxopentanoate | inside | 2.6.1.6, 2.6.1.42, 2.6.1.67 | lp_2390 | -
N-(5'-Phospho-D-1'-ribulosylformimino)-5-amino-1-(5''-phospho-D-ribosyl)-4-imidazolecarboxamide + L-Glutamine <=> D-erythro-1-(Imidazol-4-yl)glycerol 3-phosphate + 1-(5'-Phosphoribosyl)-5-amino-4-imidazolecarboxamide + L-Glutamate | N-(5'-Phospho-D-1'-ribulosylformimino)-5-amino-1-(5''-phospho-D-ribosyl)-4-imidazolecarboxamide + L-Glutamine <-> 1-(5'-Phosphoribosyl)-5-amino-4-imidazolecarboxamide + L-Glutamate + D-erythro-1-(Imidazol-4-yl)glycerol 3-phosphate | inside | 4.3.2.10 | lp_2554 and lp_2557 | -
5-Phosphoribosylamine + Diphosphate + L-Glutamate <=> L-Glutamine + 5-Phospho-alpha-D-ribose 1-diphosphate + H2O | Diphosphate + L-Glutamate + 5-Phosphoribosylamine <-> H2O + 5-Phospho-alpha-D-ribose 1-diphosphate + L-Glutamine | inside | 2.4.2.14 | lp_2723 | -
Chorismate + L-Glutamine <=> Anthranilate + Pyruvate + L-Glutamate | Chorismate + L-Glutamine <-> L-Glutamate + Anthranilate + Pyruvate | inside | 4.1.3.27 | lp_1652 or lp_1653 | -
L-Cystathionine + H2O <=> L-Homocysteine + Ammonia + Pyruvate | H2O + L-Cystathionine <-> Ammonia + L-Homocysteine + Pyruvate | inside | 4.4.1.13 | lp_2751 or lp_2888 or lp_3517 or lp_0255 | -
Pyruvate + D-Glyceraldehyde 3-phosphate <=> 1-Deoxy-D-xylulose 5-phosphate + CO2 | Pyruvate + D-Glyceraldehyde 3-phosphate <-> 1-Deoxy-D-xylulose 5-phosphate + CO2 | inside | 2.2.1.7 | lp_2610 | -
(S)-Lactate + NAD+ <=> Pyruvate + NADH + H+ | NAD+ + (S)-Lactate <-> H+ + NADH + Pyruvate | inside | 1.1.1.27 | lp_1101 or lp_0350 or lp_0537 or lp_2150 or lp_2349 or lp_1245 | -
L-Serine <=> Pyruvate + Ammonia | L-Serine <-> Ammonia + Pyruvate | inside | 4.3.1.19, 4.3.1.17 | lp_0505 or lp_0506 | -
ATP + Pyruvate <=> ADP + Phosphoenolpyruvate | ATP + Pyruvate <-> Phosphoenolpyruvate + ADP | inside | 2.7.1.40 | lp_1897 | -
ATP + Oxaloacetate <=> ADP + Phosphoenolpyruvate + CO2 | ATP + Oxaloacetate <-> Phosphoenolpyruvate + ADP + CO2 | inside | 4.1.1.49 | lp_3418 | -
Phosphoenolpyruvate + Shikimate 3-phosphate <=> Orthophosphate + 5-O-(1-Carboxyvinyl)-3-phosphoshikimate | Phosphoenolpyruvate + Shikimate 3-phosphate <-> 5-O-(1-Carboxyvinyl)-3-phosphoshikimate + Orthophosphate | inside | 2.5.1.19 | lp_2035 | -
5-O-(1-Carboxyvinyl)-3-phosphoshikimate <=> Chorismate + Orthophosphate | 5-O-(1-Carboxyvinyl)-3-phosphoshikimate <-> Chorismate + Orthophosphate | inside | 4.2.3.5 | lp_2037 | -
Chorismate + Ammonia <=> Anthranilate + Pyruvate + H2O | Ammonia + Chorismate <-> H2O + Anthranilate + Pyruvate | inside | 4.1.3.27 | lp_1652 or lp_1653 | -
N-(5-Phospho-D-ribosyl)anthranilate + Diphosphate <=> Anthranilate + 5-Phospho-alpha-D-ribose 1-diphosphate | Diphosphate + N-(5-Phospho-D-ribosyl)anthranilate <-> Anthranilate + 5-Phospho-alpha-D-ribose 1-diphosphate | inside | 2.4.2.18 | lp_1654 | -
Xanthosine 5'-phosphate + Diphosphate <=> Xanthine + 5-Phospho-alpha-D-ribose 1-diphosphate | Diphosphate + Xanthosine 5'-phosphate <-> Xanthine + 5-Phospho-alpha-D-ribose 1-diphosphate | inside | 2.4.2.8, 2.4.2.22 | lp_0546 or lp_1139 | -
1-(5-Phospho-D-ribosyl)-ATP + Diphosphate <=> ATP + 5-Phospho-alpha-D-ribose 1-diphosphate | Diphosphate + 1-(5-Phospho-D-ribosyl)-ATP <-> ATP + 5-Phospho-alpha-D-ribose 1-diphosphate | inside | 2.4.2.17 | lp_2560 | -
ATP + D-Ribose 5-phosphate <=> AMP + 5-Phospho-alpha-D-ribose 1-diphosphate | ATP + D-Ribose 5-phosphate <-> AMP + 5-Phospho-alpha-D-ribose 1-diphosphate | inside | 2.7.6.1 | lp_0471 or lp_2166 | -
Xanthosine + Orthophosphate <=> Xanthine + alpha-D-Ribose 1-phosphate | Xanthosine + Orthophosphate <-> Xanthine + alpha-D-Ribose 1-phosphate | inside | 2.4.2.1 | lp_0125 | -
2-Phospho-D-glycerate <=> Phosphoenolpyruvate + H2O | 2-Phospho-D-glycerate <-> Phosphoenolpyruvate + H2O | inside | 4.2.1.11 | lp_0792 or lp_1920 | -
Phosphoenolpyruvate + D-Erythrose 4-phosphate + H2O <=> 2-Dehydro-3-deoxy-D-arabino-heptonate 7-phosphate + Orthophosphate | Phosphoenolpyruvate + H2O + D-Erythrose 4-phosphate <-> 2-Dehydro-3-deoxy-D-arabino-heptonate 7-phosphate + Orthophosphate | inside | 2.5.1.54 | lp_1085 | -
2-Dehydro-3-deoxy-D-arabino-heptonate 7-phosphate <=> 3-Dehydroquinate + Orthophosphate | 2-Dehydro-3-deoxy-D-arabino-heptonate 7-phosphate <-> 3-Dehydroquinate + Orthophosphate | inside | 4.2.3.4 | lp_1086 | -
3-Dehydroquinate <=> 3-Dehydroshikimate + H2O | 3-Dehydroquinate <-> H2O + 3-Dehydroshikimate | inside | 4.2.1.10 | lp_2798 or lp_3493 | -
Shikimate + NADP+ <=> 3-Dehydroshikimate + NADPH + H+ | Shikimate + NADP+ <-> H+ + NADPH + 3-Dehydroshikimate | inside | 1.1.1.282, 1.1.1.25 | lp_1084 or lp_3498 or lp_3494 or lp_3499 | -
S-Adenosyl-L-methionine + L-Homocysteine <=> S-Adenosyl-L-homocysteine + L-Methionine | S-Adenosyl-L-methionine + L-Homocysteine <-> L-Methionine + S-Adenosyl-L-homocysteine | inside | 2.1.1.10 | lp_1298 or lp_1374 | -
Demethylmenaquinol + S-Adenosyl-L-methionine <=> Menaquinol + S-Adenosyl-L-homocysteine | S-Adenosyl-L-methionine + Demethylmenaquinol <-> Menaquinol + S-Adenosyl-L-homocysteine | inside | 2.1.1.163 | lp_3431 | -
Menaquinone + H+ + NADH <=> Menaquinol + NAD+ | Menaquinone + H+ + NADH <-> NAD+ + Menaquinol | inside | 1.6.5.2 | lp_3236 or lp_0244 or lp_3034 | -
Orthophosphate + Diphosphate + S-Adenosyl-L-methionine <=> ATP + L-Methionine + H2O | Diphosphate + S-Adenosyl-L-methionine + Orthophosphate <-> H2O + L-Methionine + ATP | inside | 2.5.1.6 | lp_1301 | -
5-Methyltetrahydropteroyltri-L-glutamate + L-Homocysteine <=> Tetrahydropteroyltri-L-glutamate + L-Methionine | L-Homocysteine + 5-Methyltetrahydropteroyltri-L-glutamate <-> L-Methionine + Tetrahydropteroyltri-L-glutamate | inside | 2.1.1.14 | lp_1375 | -
Acetyl-CoA + L-Glutamate <=> CoA + N-Acetyl-L-glutamate | L-Glutamate + Acetyl-CoA <-> N-Acetyl-L-glutamate + CoA | inside | 2.3.1.1 | lp_0529 | -
ATP + N-Acetyl-L-glutamate <=> ADP + N-Acetyl-L-glutamate 5-phosphate | N-Acetyl-L-glutamate + ATP <-> ADP + N-Acetyl-L-glutamate 5-phosphate | inside | 2.7.2.8 | lp_0530 | -
N-Acetyl-L-glutamate 5-semialdehyde + Orthophosphate + NADP+ <=> N-Acetyl-L-glutamate 5-phosphate + NADPH + H+ | NADP+ + Orthophosphate + N-Acetyl-L-glutamate 5-semialdehyde <-> H+ + NADPH + N-Acetyl-L-glutamate 5-phosphate | inside | 1.2.1.38 | lp_0487 or lp_0528 | -
L-Phenylalanine + 2-Oxoglutarate <=> Phenylpyruvate + L-Glutamate | 2-Oxoglutarate + L-Phenylalanine <-> L-Glutamate + Phenylpyruvate | inside | 2.6.1.5, 2.6.1.1, 2.6.1.9, 2.6.1.57 | lp_1739 or lp_3207 or lp_2551 | -
ATP + L-Glutamate <=> ADP + L-Glutamyl 5-phosphate | L-Glutamate + ATP <-> L-Glutamyl 5-phosphate + ADP | inside | 2.7.2.11 | lp_0016 | -
L-Glutamate 5-semialdehyde + Orthophosphate + NADP+ <=> L-Glutamyl 5-phosphate + NADPH + H+ | L-Glutamate 5-semialdehyde + NADP+ + Orthophosphate <-> H+ + L-Glutamyl 5-phosphate + NADPH | inside | 1.2.1.41 | lp_0017 | -
N-Acetylornithine + 2-Oxoglutarate <=> N-Acetyl-L-glutamate 5-semialdehyde + L-Glutamate | N-Acetylornithine + 2-Oxoglutarate <-> L-Glutamate + N-Acetyl-L-glutamate 5-semialdehyde | inside | 2.6.1.11 | lp_0531 | -
L-Isoleucine + 2-Oxoglutarate <=> (S)-3-Methyl-2-oxopentanoic acid + L-Glutamate | L-Isoleucine + 2-Oxoglutarate <-> L-Glutamate + (S)-3-Methyl-2-oxopentanoic acid | inside | 2.6.1.42 | lp_2390 | -
Prephenate <=> Phenylpyruvate + H2O + CO2 | Prephenate <-> H2O + Phenylpyruvate + CO2 | inside | 4.2.1.91, 4.2.1.51 | lp_2036 | -
3-Amino-2,3-dideoxy-scyllo-inosose + L-Glutamine <=> 2-Deoxystreptamine + 2-Oxoglutaramate | 3-Amino-2,3-dideoxy-scyllo-inosose + L-Glutamine <-> 2-Deoxystreptamine + 2-Oxoglutaramate | inside | 2.6.1.101 | lp_0486 | -
D-erythro-1-(Imidazol-4-yl)glycerol 3-phosphate <=> 3-(Imidazol-4-yl)-2-oxopropyl phosphate + H2O | D-erythro-1-(Imidazol-4-yl)glycerol 3-phosphate <-> H2O + 3-(Imidazol-4-yl)-2-oxopropyl phosphate | inside | 4.2.1.19 | lp_2558 | -
10-Formyltetrahydrofolate + 1-(5'-Phosphoribosyl)-5-amino-4-imidazolecarboxamide <=> Tetrahydrofolate + 1-(5'-Phosphoribosyl)-5-formamido-4-imidazolecarboxamide | 1-(5'-Phosphoribosyl)-5-amino-4-imidazolecarboxamide + 10-Formyltetrahydrofolate <-> 1-(5'-Phosphoribosyl)-5-formamido-4-imidazolecarboxamide + Tetrahydrofolate | inside | 2.1.2.3 | lp_2720 | -
10-Formyltetrahydrofolate + 5'-Phosphoribosylglycinamide <=> Tetrahydrofolate + 5'-Phosphoribosyl-N-formylglycinamide | 5'-Phosphoribosylglycinamide + 10-Formyltetrahydrofolate <-> 5'-Phosphoribosyl-N-formylglycinamide + Tetrahydrofolate | inside | 2.1.2.2 | lp_2721 or lp_2720 | -
5,10-Methylenetetrahydrofolate + Glycine + H2O <=> Tetrahydrofolate + L-Serine | Glycine + H2O + 5,10-Methylenetetrahydrofolate <-> L-Serine + Tetrahydrofolate | inside | 2.1.2.1 | lp_2375 | -
L-Serine + Indole <=> L-Tryptophan + H2O | Indole + L-Serine <-> H2O + L-Tryptophan | inside | 4.2.1.122, 4.2.1.20 | lp_1658 or lp_1657 | -
L-Serine + Indoleglycerol phosphate <=> L-Tryptophan + D-Glyceraldehyde 3-phosphate + H2O | Indoleglycerol phosphate + L-Serine <-> H2O + L-Tryptophan + D-Glyceraldehyde 3-phosphate | inside | 4.2.1.20 | lp_1657 or (lp_1658 and lp_1657) | -
D-Glyceraldehyde 3-phosphate <=> Glycerone phosphate | D-Glyceraldehyde 3-phosphate <-> Glycerone phosphate | inside | 5.3.1.1 | lp_0791 | -
beta-D-Fructose 1,6-bisphosphate <=> Glycerone phosphate + D-Glyceraldehyde 3-phosphate | beta-D-Fructose 1,6-bisphosphate <-> Glycerone phosphate + D-Glyceraldehyde 3-phosphate | inside | 4.1.2.13 | lp_0330 | -
sn-Glycerol 3-phosphate + Oxygen <=> Glycerone phosphate + Hydrogen peroxide | Oxygen + sn-Glycerol 3-phosphate <-> Glycerone phosphate + Hydrogen peroxide | inside | 1.1.3.21 | lp_0371 | -
sn-Glycerol 3-phosphate + NADP+ <=> Glycerone phosphate + NADPH + H+ | sn-Glycerol 3-phosphate + NADP+ <-> H+ + Glycerone phosphate + NADPH | inside | 1.1.1.94 | lp_0756 | -
sn-Glycerol 3-phosphate + NAD+ <=> Glycerone phosphate + NADH + H+ | sn-Glycerol 3-phosphate + NAD+ <-> H+ + Glycerone phosphate + NADH | inside | 1.1.1.8, 1.1.1.94 | lp_0756 | -
Sedoheptulose 7-phosphate + D-Glyceraldehyde 3-phosphate <=> D-Erythrose 4-phosphate + beta-D-Fructose 6-phosphate | Sedoheptulose 7-phosphate + D-Glyceraldehyde 3-phosphate <-> beta-D-Fructose 6-phosphate + D-Erythrose 4-phosphate | inside | 2.2.1.2 | lp_2600 or lp_3539 | -
beta-D-Fructose 6-phosphate + D-Glyceraldehyde 3-phosphate <=> D-Erythrose 4-phosphate + D-Xylulose 5-phosphate | beta-D-Fructose 6-phosphate + D-Glyceraldehyde 3-phosphate <-> D-Xylulose 5-phosphate + D-Erythrose 4-phosphate | inside | 2.2.1.1 | lp_1083 or lp_3135 or lp_0491 or lp_3538 or lp_0489 | -
D-Ribulose 5-phosphate <=> D-Xylulose 5-phosphate | D-Ribulose 5-phosphate <-> D-Xylulose 5-phosphate | inside | 5.1.3.1 | lp_1621 | -
Sedoheptulose 7-phosphate + D-Glyceraldehyde 3-phosphate <=> D-Ribose 5-phosphate + D-Xylulose 5-phosphate | Sedoheptulose 7-phosphate + D-Glyceraldehyde 3-phosphate <-> D-Xylulose 5-phosphate + D-Ribose 5-phosphate | inside | 2.2.1.1 | lp_1083 or lp_3135 or lp_3538 | -
D-Ribose 5-phosphate <=> D-Ribulose 5-phosphate | D-Ribose 5-phosphate <-> D-Ribulose 5-phosphate | inside | 5.3.1.6 | lp_0602 | -
D-Ribulose 5-phosphate <=> L-3,4-Dihydroxybutan-2-one 4-phosphate + Formate | D-Ribulose 5-phosphate <-> Formate + L-3,4-Dihydroxybutan-2-one 4-phosphate | inside | 4.1.99.12 | lp_1437 | -
GTP + 3 H2O <=> Formate + 2,5-Diamino-6-(5-phospho-D-ribosylamino)pyrimidin-4(3H)-one + Diphosphate | 3 H2O + GTP <-> Diphosphate + Formate + 2,5-Diamino-6-(5-phospho-D-ribosylamino)pyrimidin-4(3H)-one | inside | 3.5.4.25 | lp_1437 | -
6-Phospho-D-gluconate + NADP+ <=> D-Ribulose 5-phosphate + CO2 + NADPH + H+ | NADP+ + 6-Phospho-D-gluconate <-> H+ + NADPH + D-Ribulose 5-phosphate + CO2 | inside | 1.1.1.351, 1.1.1.44 | lp_1541 | -
Aminofructose 6-phosphate + D-Ribose 5-phosphate <=> Iminoerythrose 4-phosphate + Sedoheptulose 7-phosphate | Aminofructose 6-phosphate + D-Ribose 5-phosphate <-> Iminoerythrose 4-phosphate + Sedoheptulose 7-phosphate | inside | 2.2.1.1 | lp_1083 or lp_3135 or lp_0489 or lp_0491 or lp_3538 | -
beta-D-Glucose 6-phosphate <=> beta-D-Fructose 6-phosphate | beta-D-Glucose 6-phosphate <-> beta-D-Fructose 6-phosphate | inside | 5.3.1.9 | lp_2502 | -
ATP + beta-D-Fructose 6-phosphate <=> ADP + beta-D-Fructose 1,6-bisphosphate | ATP + beta-D-Fructose 6-phosphate <-> beta-D-Fructose 1,6-bisphosphate + ADP | inside | 2.7.1.11 | lp_1898 | -
alpha-D-Glucose 6-phosphate <=> beta-D-Fructose 6-phosphate | alpha-D-Glucose 6-phosphate <-> beta-D-Fructose 6-phosphate | inside | 5.3.1.9 | lp_2502 | -
D-Mannose 6-phosphate <=> beta-D-Fructose 6-phosphate | D-Mannose 6-phosphate <-> beta-D-Fructose 6-phosphate | inside | 5.3.1.8 | lp_2384 | -
Indoleglycerol phosphate <=> Indole + D-Glyceraldehyde 3-phosphate | Indoleglycerol phosphate <-> Indole + D-Glyceraldehyde 3-phosphate | inside | 4.1.2.8, 4.2.1.20 | lp_1658 or lp_1657 | -
D-Glyceraldehyde 3-phosphate + Orthophosphate + NAD+ <=> 3-Phospho-D-glyceroyl phosphate + NADH + H+ | NAD+ + Orthophosphate + D-Glyceraldehyde 3-phosphate <-> H+ + NADH + 3-Phospho-D-glyceroyl phosphate | inside | 1.2.1.59, 1.2.1.12 | lp_0789 | -
ATP + 3-Phospho-D-glycerate <=> ADP + 3-Phospho-D-glyceroyl phosphate | ATP + 3-Phospho-D-glycerate <-> ADP + 3-Phospho-D-glyceroyl phosphate | inside | 2.7.2.3 | lp_0790 | -
L-Serine + Acetyl-CoA <=> O-Acetyl-L-serine + CoA | L-Serine + Acetyl-CoA <-> O-Acetyl-L-serine + CoA | inside | 2.3.1.30 | lp_0254 | -
O-Acetyl-L-serine + Hydrogen sulfide <=> L-Cysteine + Acetate | Hydrogen sulfide + O-Acetyl-L-serine <-> Acetate + L-Cysteine | inside | 2.5.1.65, 2.5.1.47 | lp_2536 or lp_0256 or lp_0255 | -
7-O-Acetylsalutaridinol <=> Thebaine + Acetate | 7-O-Acetylsalutaridinol <-> Acetate + Thebaine | inside | 4.2.99.24 | - | -
N6-Acetyl-LL-2,6-diaminoheptanedioate + H2O <=> Acetate + LL-2,6-Diaminoheptanedioate | N6-Acetyl-LL-2,6-diaminoheptanedioate + H2O <-> Acetate + LL-2,6-Diaminoheptanedioate | inside | 3.5.1.47 | lp_1664 or lp_3044 or lp_2263 | -
LL-2,6-Diaminoheptanedioate <=> meso-2,6-Diaminoheptanedioate | LL-2,6-Diaminoheptanedioate <-> meso-2,6-Diaminoheptanedioate | inside | 5.1.1.7 | lp_2185 | -
meso-2,6-Diaminoheptanedioate <=> L-Lysine + CO2 | meso-2,6-Diaminoheptanedioate <-> L-Lysine + CO2 | inside | 4.1.1.20 | lp_1713 | -
O-Succinyl-L-homoserine + L-Cysteine <=> L-Cystathionine + Succinate | L-Cysteine + O-Succinyl-L-homoserine <-> Succinate + L-Cystathionine | inside | 2.5.1.48 | lp_0255 | -
IMP + H2O <=> 1-(5'-Phosphoribosyl)-5-formamido-4-imidazolecarboxamide | H2O + IMP <-> 1-(5'-Phosphoribosyl)-5-formamido-4-imidazolecarboxamide | inside | 3.5.4.10 | lp_2720 | -
1-(5'-Phosphoribosyl)-5-amino-4-(N-succinocarboxamide)-imidazole <=> Fumarate + 1-(5'-Phosphoribosyl)-5-amino-4-imidazolecarboxamide | 1-(5'-Phosphoribosyl)-5-amino-4-(N-succinocarboxamide)-imidazole <-> 1-(5'-Phosphoribosyl)-5-amino-4-imidazolecarboxamide + Fumarate | inside | 4.3.2.2 | lp_3269 | -
N-(L-Arginino)succinate <=> Fumarate + L-Arginine | N-(L-Arginino)succinate <-> L-Arginine + Fumarate | inside | 4.3.2.1 | lp_0776 | -
(S)-Malate <=> Fumarate + H2O | (S)-Malate <-> H2O + Fumarate | inside | 4.2.1.2 | lp_1112 or lp_2830 or (lp_1090 and lp_1089) | -
4-Methyl-2-oxopentanoate + CO2 <=> (2S)-2-Isopropyl-3-oxosuccinate | 4-Methyl-2-oxopentanoate + CO2 <-> (2S)-2-Isopropyl-3-oxosuccinate | inside | 1.1.1.85 | - | -
ATP + L-Aspartate + Ammonia <=> AMP + Diphosphate + L-Asparagine | L-Aspartate + Ammonia + ATP <-> Diphosphate + L-Asparagine + AMP | inside | 6.3.1.1, 6.3.5.4 | lp_0980 or lp_3085 or lp_0957 | -
L-Asparagine + H2O <=> L-Aspartate + Ammonia | L-Asparagine + H2O <-> L-Aspartate + Ammonia | inside | 3.5.1.1, 3.5.5.4, 3.5.1.38 | lp_2738 | -
ATP + L-Citrulline + L-Aspartate <=> AMP + Diphosphate + N-(L-Arginino)succinate | L-Aspartate + ATP + L-Citrulline <-> Diphosphate + AMP + N-(L-Arginino)succinate | inside | 6.3.4.5 | lp_0775 | -
Oxaloacetate + L-Arogenate <=> L-Aspartate + Prephenate | L-Arogenate + Oxaloacetate <-> L-Aspartate + Prephenate | inside | 2.6.1.57, 2.6.1.78 | lp_3207 | -
L-Aspartate <=> beta-Alanine + CO2 | L-Aspartate <-> beta-Alanine + CO2 | inside | 4.1.1.15, 4.1.1.11 | lp_0579 | -